One subsystem of AGORA2 Escherichia coli 93 001, a genome-scale metabolic model of Escherichia coli 93 001, version 2.01: 209 reactions and 78 genes (part 2 of 2).

reaction | equation | compartment | EC | gene rule | PMID
isotetradecanoyl-glycerol-3-phosphate O-acyltransferase | Glycerol 3-phosphate + H+ + fa1coa,Iso-C14:0 CoA Isotetradecanoyl-CoA => 1-isotetradecanoyl-sn-glycerol 3-phosphate (12-methyl-tridecanoyl, iso-C14) + CoA | cytosol | 2.3.1.15 | (EC93001_RS26955 or WP_001272796.1) or (EC93001_RS21450 and EC93001_RS08815) | -
isotetradecanoyl-1-acylglycerol-3-phosphate O-acyltransferase | 1-isotetradecanoyl-sn-glycerol 3-phosphate (12-methyl-tridecanoyl, iso-C14) + fa1coa,Iso-C14:0 CoA Isotetradecanoyl-CoA => CoA + H+ + 1,2-diisotetradecanoyl-sn-glycerol 3-phosphate (12-methyl-tridecanoyl, iso-C14) | cytosol | 2.3.1.51 | EC93001_RS21240 or WP_001412666.1 or WP_000965712.1 | -
isotetradecanoyl-phosphatidate cytidylyltransferase | CTP + H+ + 1,2-diisotetradecanoyl-sn-glycerol 3-phosphate (12-methyl-tridecanoyl, iso-C14) => CDP-1,2-diisotetradecanoylglycerol (12-methyl-tridecanoyl, iso-C14) + Diphosphate | cytosol | 2.7.7.41 | WP_000922446.1 or WP_000890958.1 or EC93001_RS11745 or EC93001_RS02130 | -
isotetradecanoyl-CDPdiacylglycerolsn-glycerol-3-phosphate 3-phosphatidyltransferase | CDP-1,2-diisotetradecanoylglycerol (12-methyl-tridecanoyl, iso-C14) + Glycerol 3-phosphate => CMP + H+ + Phosphatidylglycerophosphate (12-methyltridecanoyl, iso-C14) | cytosol | 2.7.8.5 | WP_001160187.1 or EC93001_RS14770 or EC93001_RS11740 | -
isotetradecanoyl-Phosphatidylglycerophosphate phosphohydrolase | H2O + Phosphatidylglycerophosphate (12-methyltridecanoyl, iso-C14) => Phosphatidylglycerol (12-methyltridecanoyl, iso-C14) + phosphate | cytosol | 3.1.3.27 | (EC93001_RS03730 or WP_000154043.1) or (WP_001256538.1 or EC93001_RS11140) | -
isotetradecanoyl-CDPdiacylglycerol-serine O-phosphatidyltransferase | CDP-1,2-diisotetradecanoylglycerol (12-methyl-tridecanoyl, iso-C14) + L-serine => CMP + H+ + Phosphatidylserine (12-methyl-tridecanoyl, iso-C14) | cytosol | 2.7.8.8 | EC93001_RS18960 | -
isotetradecanoyl-phosphatidylserine decarboxylase | H+ + Phosphatidylserine (12-methyl-tridecanoyl, iso-C14) => CO2 + Phosphatidylethanolamine (12-methyl-tridecanoyl, iso-C14) | cytosol | 4.1.1.65 | EC93001_RS27585 | -
isopentadecanoyl-glycerol-3-phosphate O-acyltransferase | Glycerol 3-phosphate + H+ + fa3coa,Iso-C15:0 CoA Isopentadecanoyl-CoA => 1-isopentadecanoyl-sn-glycerol 3-phosphate (13-methyl-tetradecanoyl, iso-C15) + CoA | cytosol | 2.3.1.15 | (WP_001272796.1 or EC93001_RS26955) or (EC93001_RS21450 and EC93001_RS08815) | -
isopentadecanoyl-1-acylglycerol-3-phosphate O-acyltransferase | 1-isopentadecanoyl-sn-glycerol 3-phosphate (13-methyl-tetradecanoyl, iso-C15) + fa3coa,Iso-C15:0 CoA Isopentadecanoyl-CoA => CoA + H+ + 1,2-diisopentadecanoyl-sn-glycerol 3-phosphate (13-methyl-tetradecanoyl, iso-C15) | cytosol | 2.3.1.51 | WP_000965712.1 or EC93001_RS21240 or WP_001412666.1 | -
isopentadecanoyl-phosphatidate cytidylyltransferase | CTP + H+ + 1,2-diisopentadecanoyl-sn-glycerol 3-phosphate (13-methyl-tetradecanoyl, iso-C15) => CDP-1,2-diisopentadecanoylglycerol (13-methyl-tetradecanoyl, iso-C15) + Diphosphate | cytosol | 2.7.7.41 | WP_000922446.1 or WP_000890958.1 or EC93001_RS02130 or EC93001_RS11745 | -
isopentadecanoyl-CDPdiacylglycerolsn-glycerol-3-phosphate 3-phosphatidyltransferase | CDP-1,2-diisopentadecanoylglycerol (13-methyl-tetradecanoyl, iso-C15) + Glycerol 3-phosphate => CMP + H+ + Phosphatidylglycerophosphate (13-methyltetradecanoyl, iso-C15) | cytosol | 2.7.8.5 | EC93001_RS11740 or EC93001_RS14770 or WP_001160187.1 | -
isopentadecanoyl-Phosphatidylglycerophosphate phosphohydrolase | H2O + Phosphatidylglycerophosphate (13-methyltetradecanoyl, iso-C15) => Phosphatidylglycerol (13-methyltetradecanoyl, iso-C15) + phosphate | cytosol | 3.1.3.27 | (EC93001_RS03730 or WP_000154043.1) or (EC93001_RS11140 or WP_001256538.1) | -
isopentadecanoyl-CDPdiacylglycerol-serine O-phosphatidyltransferase | CDP-1,2-diisopentadecanoylglycerol (13-methyl-tetradecanoyl, iso-C15) + L-serine => CMP + H+ + Phosphatidylserine (13-methyl-tetradecanoyl, iso-C15) | cytosol | 2.7.8.8 | EC93001_RS18960 | -
isopentadecanoyl-phosphatidylserine decarboxylase | H+ + Phosphatidylserine (13-methyl-tetradecanoyl, iso-C15) => CO2 + Phosphatidylethanolamine (13-methyl-tetradecanoyl, iso-C15) | cytosol | 4.1.1.65 | EC93001_RS27585 | -
isohexadecanoyl-glycerol-3-phosphate O-acyltransferase | Glycerol 3-phosphate + H+ + fa6coa,Iso-C16:0 CoA Isohexadecanoyl-CoA => 1-isohexadecanoyl-sn-glycerol 3-phosphate (14-methyl-pentadecanoyl, iso-C16) + CoA | cytosol | 2.3.1.15 | (WP_001272796.1 or EC93001_RS26955) or (EC93001_RS08815 and EC93001_RS21450) | -
isohexadecanoyl-1-acylglycerol-3-phosphate O-acyltransferase | 1-isohexadecanoyl-sn-glycerol 3-phosphate (14-methyl-pentadecanoyl, iso-C16) + fa6coa,Iso-C16:0 CoA Isohexadecanoyl-CoA => CoA + H+ + 1,2-diisohexadecanoyl-sn-glycerol 3-phosphate (14-methyl-pentadecanoyl, iso-C16) | cytosol | 2.3.1.51 | WP_000965712.1 or WP_001412666.1 or EC93001_RS21240 | -
isohexadecanoyl-phosphatidate cytidylyltransferase | CTP + H+ + 1,2-diisohexadecanoyl-sn-glycerol 3-phosphate (14-methyl-pentadecanoyl, iso-C16) => CDP-1,2-diisohexadecanoylglycerol (14-methyl-pentadecanoyl, iso-C16) + Diphosphate | cytosol | 2.7.7.41 | EC93001_RS02130 or EC93001_RS11745 or WP_000890958.1 or WP_000922446.1 | -
isohexadecanoyl-CDPdiacylglycerolsn-glycerol-3-phosphate 3-phosphatidyltransferase | CDP-1,2-diisohexadecanoylglycerol (14-methyl-pentadecanoyl, iso-C16) + Glycerol 3-phosphate => CMP + H+ + Phosphatidylglycerophosphate (14-methylpentadecanoyl, iso-C16) | cytosol | 2.7.8.5 | WP_001160187.1 or EC93001_RS11740 or EC93001_RS14770 | -
isohexadecanoyl-Phosphatidylglycerophosphate phosphohydrolase | H2O + Phosphatidylglycerophosphate (14-methylpentadecanoyl, iso-C16) => Phosphatidylglycerol (14-methylpentadecanoyl, iso-C16) + phosphate | cytosol | 3.1.3.27 | (EC93001_RS03730 or WP_000154043.1) or (EC93001_RS11140 or WP_001256538.1) | -
isohexadecanoyl-CDPdiacylglycerol-serine O-phosphatidyltransferase | CDP-1,2-diisohexadecanoylglycerol (14-methyl-pentadecanoyl, iso-C16) + L-serine => CMP + H+ + Phosphatidylserine (14-methyl-pentadecanoyl, iso-C16) | cytosol | 2.7.8.8 | EC93001_RS18960 | -
isohexadecanoyl-phosphatidylserine decarboxylase | H+ + Phosphatidylserine (14-methyl-pentadecanoyl, iso-C16) => CO2 + Phosphatidylethanolamine (14-methyl-pentadecanoyl, iso-C16) | cytosol | 4.1.1.65 | EC93001_RS27585 | -
isoheptadecanoyl-glycerol-3-phosphate O-acyltransferase | Glycerol 3-phosphate + fa11coa, Iso-C17:0 CoA Isoheptadecanoyl-CoA => 1-isoheptadecanoyl-sn-glycerol 3-phosphate (15-methyl-hexadecanoyl, iso-C17) + CoA | cytosol | 2.3.1.15 | (WP_001272796.1 or EC93001_RS26955) or (EC93001_RS08815 and EC93001_RS21450) | -
isoheptadecanoyl-1-acylglycerol-3-phosphate O-acyltransferase | 1-isoheptadecanoyl-sn-glycerol 3-phosphate (15-methyl-hexadecanoyl, iso-C17) + fa11coa, Iso-C17:0 CoA Isoheptadecanoyl-CoA => CoA + 1,2-diisoheptadecanoyl-sn-glycerol 3-phosphate (15-methyl-hexadecanoyl, iso-C17) | cytosol | 2.3.1.51 | WP_000965712.1 or WP_001412666.1 or EC93001_RS21240 | -
isoheptadecanoyl-phosphatidate cytidylyltransferase | CTP + H+ + 1,2-diisoheptadecanoyl-sn-glycerol 3-phosphate (15-methyl-hexadecanoyl, iso-C17) => CDP-1,2-diisoheptadecanoylglycerol (15-methyl-hexadecanoyl, iso-C17) + Diphosphate | cytosol | 2.7.7.41 | WP_000890958.1 or WP_000922446.1 or EC93001_RS02130 or EC93001_RS11745 | -
isoheptadecanoyl-CDPdiacylglycerolsn-glycerol-3-phosphate 3-phosphatidyltransferase | CDP-1,2-diisoheptadecanoylglycerol (15-methyl-hexadecanoyl, iso-C17) + Glycerol 3-phosphate => CMP + H+ + Phosphatidylglycerophosphate (15-methyl-hexadecanoyl, iso-C17) | cytosol | 2.7.8.5 | WP_001160187.1 or EC93001_RS14770 or EC93001_RS11740 | -
isoheptadecanoyl-Phosphatidylglycerophosphate phosphohydrolase | H2O + Phosphatidylglycerophosphate (15-methyl-hexadecanoyl, iso-C17) => Phosphatidylglycerol (15-methyl-hexadecanoyl, iso-C17) + phosphate | cytosol | 3.1.3.27 | (EC93001_RS03730 or WP_000154043.1) or (WP_001256538.1 or EC93001_RS11140) | -
isoheptadecanoyl-CDPdiacylglycerol-serine O-phosphatidyltransferase | CDP-1,2-diisoheptadecanoylglycerol (15-methyl-hexadecanoyl, iso-C17) + L-serine => CMP + H+ + Phosphatidylserine (15-methyl-hexadecanoyl, iso-C17) | cytosol | 2.7.8.8 | EC93001_RS18960 | -
isoheptadecanoyl-phosphatidylserine decarboxylase | H+ + Phosphatidylserine (15-methyl-hexadecanoyl, iso-C17) => CO2 + Phosphatidylethanolamine (15-methyl-hexadecanoyl, iso-C17) | cytosol | 4.1.1.65 | EC93001_RS27585 | -
Glycerol-3-Phosphate Dehydrogenase (NAD) | Glycerol 3-phosphate + NAD+ <=> Dihydroxyacetone phosphate + H+ + NADH | cytosol | 1.1.1.94 | EC93001_RS24345 or EC93001_RS24345 | -
Alkaline Phosphatase | Dihydroxyacetone phosphate + H2O => glycerone + phosphate | cytosol | 3.1.3.1 | (EC93001_RS03530 or WP_001301493.1) or (WP_000114286.1 or WP_000985542.1) | -
Acyl-CoA:glycerone-phosphate O-acyltransferase | Acyl coenzyme A + Dihydroxyacetone phosphate <=> 1-acylglycerone 3-phosphate(2-) + CoA + H+ | cytosol | - | WP_001122786.1 or EC93001_RS26760 | -
glycerol-3-phosphate dehydrogenase (NADP) | Glycerol 3-phosphate + NADP+ => Dihydroxyacetone phosphate + H+ + NADPH | cytosol | 1.1.1.94 | EC93001_RS24345 or EC93001_RS24345 | -
glycerol-3-phosphate dehydrogenase (ubiquinone-8) | Glycerol 3-phosphate + Ubiquinone-8 => Dihydroxyacetone phosphate + Ubiquinol-8 | cytosol | 1.1.99.5 | WP_000448121.1 | -
glycerol-3-phosphate dehydrogenase (menaquinone-8) | Glycerol 3-phosphate + Menaquinone 8 => Dihydroxyacetone phosphate + Menaquinol 8 | cytosol | 1.1.99.5 | EC93001_RS23190 or ((EC93001_RS17065 or WP_001209872.1) and (EC93001_RS17060 or WP_000857257.1)) | -
glycerol-3-phosphate dehydrogenase (demethylmenaquinone-8) | 2-Demethylmenaquinone 8 + Glycerol 3-phosphate => 2-Demethylmenaquinol 8 + Dihydroxyacetone phosphate | cytosol | 1.1.99.5 | EC93001_RS23190 or ((EC93001_RS17065 or WP_001209872.1) and (EC93001_RS17060 or WP_000857257.1)) | -
glycerol 3 phosphate dehydrogenase FAD irreversible | FAD + Glycerol 3-phosphate => Dihydroxyacetone phosphate + FADH2 | cytosol | - | (WP_001209872.1 or EC93001_RS17065) or EC93001_RS23190 or (EC93001_RS17060 or WP_000857257.1) or WP_000448121.1 | -
Glycerol:NADP+ Oxidoreductase | Glycerol + NADP+ <=> D-Glyceraldehyde + H+ + NADPH | cytosol | 1.1.1.72 | WP_001186359.1 | -
Phosphatidylserine syntase (n-C14:0) | CDP-1,2-ditetradecanoylglycerol + L-serine => CMP + H+ + phosphatidylserine (ditetradecanoyl, n-C14:0) | cytosol | 2.7.8.8 | EC93001_RS18960 | -
Phosphatidylserine decarboxylase (n-C14:0) | H+ + phosphatidylserine (ditetradecanoyl, n-C14:0) => CO2 + phosphatidylethanolamine (ditetradecanoyl, n-C14:0) | cytosol | 4.1.1.65 | EC93001_RS27585 | -
N-Acyl-L-amino-acid amidohydrolase | N-Acyl-L-amino acid + H2O <=> R total + H+ + L-2-Amino acid | cytosol | - | WP_001277793.1 | -
2-Lysophosphatidylcholine acylhydrolase | 2 H2O + Phosphatidylcholine <=> R total 2 position + R total + sn-Glycero-3-phosphocholine + 2 H+ | cytosol | - | WP_010917876.1 | -
L-2-Lysophosphatidylethanolamine aldehydohydrolase | 2-Acyl-sn-glycero-3-phosphoethanolamine + H2O <=> R total + sn-Glycero-3-phosphoethanolamine | cytosol | - | WP_010917876.1 | -
Glycerophosphodiester phosphodiesterase (Glycerophosphoethanolamine) | sn-Glycero-3-phosphoethanolamine + H2O => Ethanolamine + Glycerol 3-phosphate + H+ | cytosol | 3.1.4.46 | (WP_000073575.1 or WP_000779084.1 or EC93001_RS23310) or EC93001_RS17050 | -
Glycerophosphodiester Phosphodiesterase (Glycerophosphocholine) | sn-Glycero-3-phosphocholine + H2O => Choline + Glycerol 3-phosphate + H+ | cytosol | 3.1.4.2, 3.1.4.46 | (WP_000073575.1 or EC93001_RS23310 or WP_000779084.1) or EC93001_RS17050 | -
Choline dehydrogenase (NADP) | Choline + NADP+ <=> betaine aldehyde + H+ + NADPH | cytosol | - | EC93001_RS03245 or EC93001_RS24240 or EC93001_RS10295 or EC93001_RS12125 or EC93001_RS28105 | -
6-carboxyhexanoate-CoA ligase | ATP + CoA + Pimelate => AMP + Pimeloyl-CoA + Diphosphate | cytosol | 6.2.1.14 | - | -
diacylglycerol kinase (n-C12:0) | 1,2-Diacyl-sn-glycerol (didodecanoyl, n-C12:0) + ATP => ADP + H+ + 1,2-didodecanoyl-sn-glycerol 3-phosphate | cytosol | 2.7.1.107 | EC93001_RS26960 or WP_000002907.1 or WP_000024297.1 or EC93001_RS08070 | -
diacylglycerol kinase (n-C14:0) | 1,2-Diacyl-sn-glycerol (ditetradecanoyl, n-C14:0) + ATP => ADP + H+ + 1,2-ditetradecanoyl-sn-glycerol 3-phosphate | cytosol | 2.7.1.107 | EC93001_RS26960 or WP_000002907.1 or WP_000024297.1 or EC93001_RS08070 | -
diacylglycerol kinase (n-C14:1) | 1,2-Diacyl-sn-glycerol (ditetradec-7-enoyl, n-C14:1) + ATP => ADP + H+ + 1,2-ditetradec-7-enoyl-sn-glycerol 3-phosphate | cytosol | 2.7.1.107 | WP_000002907.1 or EC93001_RS26960 or WP_000024297.1 or EC93001_RS08070 | -
diacylglycerol kinase (n-C16:0) | 1,2-Diacyl-sn-glycerol (dihexadecanoyl, n-C16:0) + ATP => ADP + H+ + 1,2-dihexadecanoyl-sn-glycerol 3-phosphate | cytosol | 2.7.1.107 | WP_000002907.1 or EC93001_RS26960 or EC93001_RS08070 or WP_000024297.1 | -
diacylglycerol kinase (n-C16:1) | 1,2-Diacyl-sn-glycerol (dihexadec-9-enoyl, n-C16:1) + ATP => ADP + H+ + 1,2-dihexadec-9-enoyl-sn-glycerol 3-phosphate | cytosol | 2.7.1.107 | WP_000002907.1 or EC93001_RS26960 or EC93001_RS08070 or WP_000024297.1 | -
diacylglycerol kinase (n-C18:0) | 1,2-Diacyl-sn-glycerol (dioctadecanoyl, n-C18:0) + ATP => ADP + H+ + 1,2-dioctadecanoyl-sn-glycerol 3-phosphate | cytosol | 2.7.1.107 | WP_000024297.1 or EC93001_RS08070 or WP_000002907.1 or EC93001_RS26960 | -
diacylglycerol kinase (n-C18:1) | 1,2-Diacyl-sn-glycerol (dioctadec-11-enoyl, n-C18:1) + ATP => ADP + H+ + 1,2-dioctadec-11-enoyl-sn-glycerol 3-phosphate | cytosol | 2.7.1.107 | WP_000024297.1 or EC93001_RS08070 or WP_000002907.1 or EC93001_RS26960 | -
Ethanolamine-Phosphate Cytidylyltransferase | (2-Aminoethyl)phosphonate + CTP + H+ => CMP-2-aminoethylphosphonate + Diphosphate | cytosol | 2.7.7.14 | EC93001_RS04810 | -
2-Acyl-sn-glycero-3-phosphocholine acylhydrolase | 2-Acyl-Sn-Glycero-3-Phosphocholine + H2O => R total + sn-Glycero-3-phosphocholine + H+ | cytosol | - | WP_010917876.1 | -
Phosphatidylcholine:Sterol O-Acyltransferase | cholesterol + Phosphatidylcholine => lysophosphatidylcholine + cholesterol ester | cytosol | 2.3.1.43 | EC93001_RS05815 or WP_000118816.1 | -
Lysophospholipase | H2O + lysophosphatidylcholine => R total + sn-Glycero-3-phosphocholine + H+ | cytosol | - | WP_010917876.1 | -
Lysolecithin 2,3-acylmutase | 2-Acyl-Sn-Glycero-3-Phosphocholine <=> lysophosphatidylcholine | cytosol | - | EC93001_RS22055 or WP_000071140.1 | -
anteisoheptadecanoyl-Diacylglycerol kinase | 1,2-Dianteisoheptadecanoyl-sn-glycerol + ATP => ADP + H+ + 1,2-dianteisoheptadecanoyl-sn-glycerol 3-phosphate (14-methyl-hexadecanoyl, anteiso-C17) | cytosol | 2.7.1.107 | EC93001_RS08070 or WP_000024297.1 or EC93001_RS26960 or WP_000002907.1 | -
anteisopentadecanoyl-Diacylglycerol kinase | 1,2-Dianteisopentadecanoyl-sn-glycerol + ATP => ADP + H+ + 1,2-dianteisopentadecanoyl-sn-glycerol 3-phosphate (12-methyl-tetradecanoyl, anteiso-C15) | cytosol | 2.7.1.107 | WP_000024297.1 or EC93001_RS08070 or WP_000002907.1 or EC93001_RS26960 | -
isoheptadecanoyl-Diacylglycerol kinase | 1,2-Diisoheptadecanoyl-sn-glycerol + ATP => ADP + H+ + 1,2-diisoheptadecanoyl-sn-glycerol 3-phosphate (15-methyl-hexadecanoyl, iso-C17) | cytosol | 2.7.1.107 | EC93001_RS26960 or WP_000002907.1 or EC93001_RS08070 or WP_000024297.1 | -
isohexadecanoyl-Diacylglycerol kinase | 1,2-Diisohexadecanoyl-sn-glycerol + ATP => ADP + H+ + 1,2-diisohexadecanoyl-sn-glycerol 3-phosphate (14-methyl-pentadecanoyl, iso-C16) | cytosol | 2.7.1.107 | EC93001_RS26960 or WP_000002907.1 or EC93001_RS08070 or WP_000024297.1 | -
isopentadecanoyl-Diacylglycerol kinase | 1,2-Diisopentadecanoyl-sn-glycerol + ATP => ADP + H+ + 1,2-diisopentadecanoyl-sn-glycerol 3-phosphate (13-methyl-tetradecanoyl, iso-C15) | cytosol | 2.7.1.107 | EC93001_RS08070 or WP_000024297.1 or WP_000002907.1 or EC93001_RS26960 | -
isotetradecanoyl-Diacylglycerol kinase | 1,2-Diisotetradecanoyl-sn-glycerol + ATP => ADP + H+ + 1,2-diisotetradecanoyl-sn-glycerol 3-phosphate (12-methyl-tridecanoyl, iso-C14) | cytosol | 2.7.1.107 | EC93001_RS08070 or WP_000024297.1 or EC93001_RS26960 or WP_000002907.1 | -
Lysophospholipase L1 (2-acylglycerophosphoethanolamine, n-C12:0) | 1-Acyl-sn-glycero-3-phosphoethanolamine (n-C12:0) + H2O => laurate + sn-Glycero-3-phosphoethanolamine + H+ | cytosol | 3.1.1.5 | WP_000487652.1 or EC93001_RS25775 | -
Lysophospholipase L1 (2-acylglycerophosphoethanolamine, n-C14:0) | 1-Acyl-sn-glycero-3-phosphoethanolamine (n-C14:0) + H2O => sn-Glycero-3-phosphoethanolamine + H+ + tetradecanoate (n-C14:0) | cytosol | 3.1.1.5 | EC93001_RS25775 or WP_000487652.1 | -
Lysophospholipase L1 (2-acylglycerophosphoethanolamine, n-C14:1) | 1-Acyl-sn-glycero-3-phosphoethanolamine (n-C14:1) + H2O => sn-Glycero-3-phosphoethanolamine + H+ + tetradecenoate (n-C14:1) | cytosol | 3.1.1.5 | EC93001_RS25775 or WP_000487652.1 | -
Lysophospholipase L1 (2-acylglycerophosphoethanolamine, n-C16:0) | 1-Acyl-sn-glycero-3-phosphoethanolamine (n-C16:0) + H2O => sn-Glycero-3-phosphoethanolamine + H+ + Hexadecanoate (n-C16:0) | cytosol | 3.1.1.5 | EC93001_RS25775 or WP_000487652.1 | -
Lysophospholipase L1 (2-acylglycerophosphoethanolamine, n-C16:1) | 1-Acyl-sn-glycero-3-phosphoethanolamine (n-C16:1) + H2O => sn-Glycero-3-phosphoethanolamine + H+ + Hexadecenoate (n-C16:1) | cytosol | 3.1.1.5 | WP_000487652.1 or EC93001_RS25775 | -
Lysophospholipase L1 (2-acylglycerophosphoethanolamine, n-C18:0) | 1-Acyl-sn-glycero-3-phosphoethanolamine (n-C18:0) + H2O => sn-Glycero-3-phosphoethanolamine + H+ + octadecanoate (n-C18:0) | cytosol | 3.1.1.5 | WP_000487652.1 or EC93001_RS25775 | -
Lysophospholipase L1 (2-acylglycerophosphoethanolamine, n-C18:1) | 1-Acyl-sn-glycero-3-phosphoethanolamine (n-C18:1) + H2O => sn-Glycero-3-phosphoethanolamine + H+ + octadecenoate (n-C18:1) | cytosol | 3.1.1.5 | EC93001_RS25775 or WP_000487652.1 | -
Lysophospholipase L1 (2-acylglycerophosphoglycerol, n-C12:0) | 1-Acyl-sn-glycero-3-phosphoglycerol (n-C12:0) + H2O => laurate + Glycerophosphoglycerol + H+ | cytosol | 3.1.1.5 | EC93001_RS25775 or WP_000487652.1 | -
Glycerophosphodiester phosphodiesterase (Glycerophosphoglycerol) | Glycerophosphoglycerol + H2O => Glycerol 3-phosphate + Glycerol + H+ | cytosol | 3.1.4.46 | (WP_000779084.1 or EC93001_RS23310 or WP_000073575.1) or EC93001_RS17050 | -
Lysophospholipase L1 (2-acylglycerophosphoglycerol, n-C14:0) | 1-Acyl-sn-glycero-3-phosphoglycerol (n-C14:0) + H2O => Glycerophosphoglycerol + H+ + tetradecanoate (n-C14:0) | cytosol | 3.1.1.5 | EC93001_RS25775 or WP_000487652.1 | -
Lysophospholipase L1 (2-acylglycerophosphoglycerol, n-C14:1) | 1-Acyl-sn-glycero-3-phosphoglycerol (n-C14:1) + H2O => Glycerophosphoglycerol + H+ + tetradecenoate (n-C14:1) | cytosol | 3.1.1.5 | EC93001_RS25775 or WP_000487652.1 | -
Lysophospholipase L1 (2-acylglycerophosphoglycerol, n-C16:0) | 1-Acyl-sn-glycero-3-phosphoglycerol (n-C16:0) + H2O => Glycerophosphoglycerol + H+ + Hexadecanoate (n-C16:0) | cytosol | 3.1.1.5 | WP_000487652.1 or EC93001_RS25775 | -
Lysophospholipase L1 (2-acylglycerophosphoglycerol, n-C16:1) | 1-Acyl-sn-glycero-3-phosphoglycerol (n-C16:1) + H2O => Glycerophosphoglycerol + H+ + Hexadecenoate (n-C16:1) | cytosol | 3.1.1.5 | WP_000487652.1 or EC93001_RS25775 | -
Lysophospholipase L1 (2-acylglycerophosphoglycerol, n-C18:0) | 1-Acyl-sn-glycero-3-phosphoglycerol (n-C18:0) + H2O => Glycerophosphoglycerol + H+ + octadecanoate (n-C18:0) | cytosol | 3.1.1.5 | EC93001_RS25775 or WP_000487652.1 | -
Lysophospholipase L1 (2-acylglycerophosphoglycerol, n-C18:1) | 1-Acyl-sn-glycero-3-phosphoglycerol (n-C18:1) + H2O => Glycerophosphoglycerol + H+ + octadecenoate (n-C18:1) | cytosol | 3.1.1.5 | EC93001_RS25775 or WP_000487652.1 | -
Lysophospholipase L2 (2-acylglycerophosphotidate, n-C12:0) | 2-dodecanoyl-sn-glycerol 3-phosphate + H2O => laurate + Glycerol 3-phosphate + 2 H+ | cytosol | 3.1.1.5 | WP_000487652.1 or EC93001_RS25775 | -
Lysophospholipase L2 (2-acylglycerophosphotidate, n-C14:0) | 2-tetradecanoyl-sn-glycerol 3-phosphate + H2O => Glycerol 3-phosphate + 2 H+ + tetradecanoate (n-C14:0) | cytosol | 3.1.1.5 | EC93001_RS25775 or WP_000487652.1 | -
Lysophospholipase L2 (2-acylglycerophosphotidate, n-C14:1) | 2-tetradec-7-enoyl-sn-glycerol 3-phosphate + H2O => Glycerol 3-phosphate + 2 H+ + tetradecenoate (n-C14:1) | cytosol | 3.1.1.5 | WP_000487652.1 or EC93001_RS25775 | -
Lysophospholipase L2 (2-acylglycerophosphotidate, n-C16:0) | 2-hexadecanoyl-sn-glycerol 3-phosphate + H2O => Glycerol 3-phosphate + 2 H+ + Hexadecanoate (n-C16:0) | cytosol | 3.1.1.5 | EC93001_RS25775 or WP_000487652.1 | -
Lysophospholipase L2 (2-acylglycerophosphotidate, n-C16:1) | 2-hexadec-9-enoyl-sn-glycerol 3-phosphate + H2O => Glycerol 3-phosphate + 2 H+ + Hexadecenoate (n-C16:1) | cytosol | 3.1.1.5 | WP_000487652.1 or EC93001_RS25775 | -
Lysophospholipase L2 (2-acylglycerophosphotidate, n-C18:0) | 2-octadecanoyl-sn-glycerol 3-phosphate + H2O => Glycerol 3-phosphate + 2 H+ + octadecanoate (n-C18:0) | cytosol | 3.1.1.5 | WP_000487652.1 or EC93001_RS25775 | -
Lysophospholipase L2 (2-acylglycerophosphotidate, n-C18:1) | 2-octadec-11-enoyl-sn-glycerol 3-phosphate + H2O => Glycerol 3-phosphate + 2 H+ + octadecenoate (n-C18:1) | cytosol | 3.1.1.5 | EC93001_RS25775 or WP_000487652.1 | -
Lysophospholipase L2 (2-acylglycerophosphoethanolamine, n-C12:0) | 2-Acyl-sn-glycero-3-phosphoethanolamine (n-C12:0) + H2O => laurate + sn-Glycero-3-phosphoethanolamine + H+ | cytosol | 3.1.1.5 | EC93001_RS25775 or WP_000487652.1 | -
Lysophospholipase L2 (2-acylglycerophosphoethanolamine, n-C14:0) | 2-Acyl-sn-glycero-3-phosphoethanolamine (n-C14:0) + H2O => sn-Glycero-3-phosphoethanolamine + H+ + tetradecanoate (n-C14:0) | cytosol | 3.1.1.5 | WP_000487652.1 or EC93001_RS25775 | -
Lysophospholipase L2 (2-acylglycerophosphoethanolamine, n-C14:1) | 2-Acyl-sn-glycero-3-phosphoethanolamine (n-C14:1) + H2O => sn-Glycero-3-phosphoethanolamine + H+ + tetradecenoate (n-C14:1) | cytosol | 3.1.1.5 | EC93001_RS25775 or WP_000487652.1 | -
Lysophospholipase L2 (2-acylglycerophosphoethanolamine, n-C16:0) | 2-Acyl-sn-glycero-3-phosphoethanolamine (n-C16:0) + H2O => sn-Glycero-3-phosphoethanolamine + H+ + Hexadecanoate (n-C16:0) | cytosol | 3.1.1.5 | EC93001_RS25775 or WP_000487652.1 | -
Lysophospholipase L2 (2-acylglycerophosphoethanolamine, n-C16:1) | 2-Acyl-sn-glycero-3-phosphoethanolamine (n-C16:1) + H2O => sn-Glycero-3-phosphoethanolamine + H+ + Hexadecenoate (n-C16:1) | cytosol | 3.1.1.5 | WP_000487652.1 or EC93001_RS25775 | -
Lysophospholipase L2 (2-acylglycerophosphoethanolamine, n-C18:0) | 2-Acyl-sn-glycero-3-phosphoethanolamine (n-C18:0) + H2O => sn-Glycero-3-phosphoethanolamine + H+ + octadecanoate (n-C18:0) | cytosol | 3.1.1.5 | WP_000487652.1 or EC93001_RS25775 | -
Lysophospholipase L2 (2-acylglycerophosphoethanolamine, n-C18:1) | 2-Acyl-sn-glycero-3-phosphoethanolamine (n-C18:1) + H2O => sn-Glycero-3-phosphoethanolamine + H+ + octadecenoate (n-C18:1) | cytosol | 3.1.1.5 | WP_000487652.1 or EC93001_RS25775 | -
Lysophospholipase L2 (2-acylglycerophosphoglycerol, n-C12:0) | 2-Acyl-sn-glycero-3-phosphoglycerol (n-C12:0) + H2O => laurate + Glycerophosphoglycerol + H+ | cytosol | 3.1.1.5 | EC93001_RS25775 or WP_000487652.1 | -
Lysophospholipase L2 (2-acylglycerophosphoglycerol, n-C14:0) | 2-Acyl-sn-glycero-3-phosphoglycerol (n-C14:0) + H2O => Glycerophosphoglycerol + H+ + tetradecanoate (n-C14:0) | cytosol | 3.1.1.5 | WP_000487652.1 or EC93001_RS25775 | -
Lysophospholipase L2 (2-acylglycerophosphoglycerol, n-C14:1) | 2-Acyl-sn-glycero-3-phosphoglycerol (n-C14:1) + H2O => Glycerophosphoglycerol + H+ + tetradecenoate (n-C14:1) | cytosol | 3.1.1.5 | EC93001_RS25775 or WP_000487652.1 | -
Lysophospholipase L2 (2-acylglycerophosphoglycerol, n-C16:0) | 2-Acyl-sn-glycero-3-phosphoglycerol (n-C16:0) + H2O => Glycerophosphoglycerol + H+ + Hexadecanoate (n-C16:0) | cytosol | 3.1.1.5 | EC93001_RS25775 or WP_000487652.1 | -
Lysophospholipase L2 (2-acylglycerophosphoglycerol, n-C16:1) | 2-Acyl-sn-glycero-3-phosphoglycerol (n-C16:1) + H2O => Glycerophosphoglycerol + H+ + Hexadecenoate (n-C16:1) | cytosol | 3.1.1.5 | EC93001_RS25775 or WP_000487652.1 | -
Lysophospholipase L2 (2-acylglycerophosphoglycerol, n-C18:0) | 2-Acyl-sn-glycero-3-phosphoglycerol (n-C18:0) + H2O => Glycerophosphoglycerol + H+ + octadecanoate (n-C18:0) | cytosol | 3.1.1.5 | WP_000487652.1 or EC93001_RS25775 | -
Lysophospholipase L2 (2-acylglycerophosphoglycerol, n-C18:1) | 2-Acyl-sn-glycero-3-phosphoglycerol (n-C18:1) + H2O => Glycerophosphoglycerol + H+ + octadecenoate (n-C18:1) | cytosol | 3.1.1.5 | WP_000487652.1 or EC93001_RS25775 | -
Serine-phosphoethanolamine ethanolaminephosphohydrolase | H2O + Serine phosphoethanolamine <=> O-phosphonatoethanaminium(1-) + H+ + L-serine | cytosol | - | EC93001_RS21325 | -
Phosphoethanolamine Cytidyltransferase | CTP + O-phosphonatoethanaminium(1-) + H+ => CDP-ethanolamine(1-) + Diphosphate | cytosol | 2.7.7.14 | EC93001_RS04810 | -
Alkyl Acylglycerol Phosphoethanolamine Transferase | 1-alkyl 2-acylglycerol + CDP-ethanolamine(1-) + H+ => 1-alkyl 2-acylglycerol 3-phosphoethanolamine + CMP + H2O | cytosol | - | WP_000964134.1 or EC93001_RS01695 | -
S-Adenosyl-L-Methionine:Ethanolamine-Phosphate N-Methyltransferase | S-Adenosyl-L-methionine + O-phosphonatoethanaminium(1-) <=> N-methylethanolaminium phosphate(1-) + S-Adenosyl-L-homocysteine + H+ | cytosol | 2.1.1.103 | WP_000138981.1 | -
CTP:N-methylethanolamine-phosphate cytidylyltransferase | N-methylethanolaminium phosphate(1-) + CTP + H+ <=> CDP-N-methylethanolamine + Diphosphate | cytosol | - | EC93001_RS19700 or WP_000246158.1 | -

Subsystem: Glycerophospholipid metabolism